One subsystem of AA5 (Toepfer-Lab/C7-maize-syncom), a genome-scale metabolic model of an organism or community that the file does not name: 8 reactions and 6 genes.
The model file names no subsystems; reactions are grouped by the subsystem or pathway that their identifiers have in BiGG, VMH, KEGG or MetaCyc, so a group may be only a fragment of its pathway.

reaction | equation | compartment | EC | gene rule | PMID
Beta-glucosidase | Cellobiose + H2O <=> 2 D-Glucose | cytosol | 3.2.1.21, 3.2.1.74 | WP_079242384.1 or WP_409993851.1 | -
Maltose 6  phosphate glucosidase | H2O + Maltose 6'-phosphate <=> D-Glucose 6-phosphate + D-Glucose | cytosol | 3.2.1.122 | - | -
Glycogen synthase  ADPGlc   4 units | 4 ADPglucose => 4 ADP + Glycogen 4 units linear glucan + 4 H+ | cytosol | - | - | -
1 4 alpha glucan branching enzyme  glyg4n   bglyg4n | Glycogen 4 units linear glucan => Branching glycogen 4 units | cytosol | - | WP_079241888.1 | -
Glycogen debranching enzyme  bglyg4n   glyg4n | Branching glycogen 4 units => Glycogen 4 units linear glucan | cytosol | - | - | -
Isoamylase | Branching glycogen 4 units + H2O => Maltotetraose | cytosol | - | - | -
Alpha glucosidase | H2O + Maltose => 2 D-Glucose | cytosol | 3.2.1.20 | WP_079240301.1 or WP_079241163.1 | -
MNXR86162 | Maltose + Phosphate => H2O + Maltose 6'-phosphate | cytosol | - | WP_079240210.1 | -

Subsystem: Starch and sucrose metabolism